AGORA2 Campylobacter jejuni subsp jejuni 129 258: Zeatin biosynthesis
Organism: Campylobacter jejuni subsp jejuni 129 258
4 reactions and 4 genes.

1. 2-Isopentenyl-diphosphate:ATP delta2-isopentenyltransferase
   ATP + Dimethylallyl diphosphate + H+ ⇌ Isopentenyladenosine-5-triphosphate + Diphosphate  (cytosol)
   Genes: WP_002855124.1 or CJE1_RS06350

2. O-Acetyl-L-serine acetate-lyase (adding N6-substituted adenine)
   O-Acetyl-L-serine + trans-Zeatin ⇌ Acetate + H+ + Lupinate  (cytosol)
   Genes: WP_002857190.1

3. 2-Isopentenyl-diphosphate:ADP delta2-isopentenyltransferase
   ADP + Dimethylallyl diphosphate + H+ ⇌ Isopnetenyladenosine-5-diphosphate + Diphosphate  (cytosol)
   Genes: CJE1_RS06350 or WP_002855124.1

4. Thiazole tautomerase (TenI)
   2-[(2R,5Z)-2-Carboxy-4-methylthiazol-5(2H)-ylidene]ethyl phosphate ⇌ 4-Methyl-5-[2-(phosphonooxy)ethyl]-1,3-thiazole-2-carboxylate  (cytosol)
   Genes: 889213.3.911_3.peg